Cardiolipin Biosynthesis CL(a-15:0/a-17:0/a-17:0/a-17:0) (SMP0366725)

Organism: Homo sapiens
Category: Metabolite Pathway / Metabolic

Description
Cardiolipin (CL) is an important component of the inner mitochondrial membrane where it constitutes about 20% of the total lipid composition. It is essential for the optimal function of numerous enzymes that are involved in mitochondrial energy metabolism (Wikipedia). Cardiolipin biosynthesis occurs mainly in the mitochondria, but there also exists an alternative synthesis route for CDP-diacylglycerol that takes place in the endoplasmic reticulum. This second route may supplement this pathway. All membrane-localized enzymes are coloured dark green in the image. First, dihydroxyacetone phosphate (or glycerone phosphate) from glycolysis is used by the cytosolic enzyme glycerol-3-phosphate dehydrogenase [NAD(+)] to synthesize sn-glycerol 3-phosphate. Second, the mitochondrial outer membrane enzyme glycerol-3-phosphate acyltransferase esterifies an acyl-group to the sn-1 position of sn-glycerol 3-phosphate to form 1-acyl-sn-glycerol 3-phosphate (lysophosphatidic acid or LPA). Third, the enzyme 1-acyl-sn-glycerol-3-phosphate acyltransferase converts LPA into phosphatidic acid (PA or 1,2-diacyl-sn-glycerol 3-phosphate) by esterifying an acyl-group to the sn-2 position of the glycerol backbone. PA is then transferred to the inner mitochondrial membrane to continue cardiolipin synthesis. Fourth, magnesium-dependent phosphatidate cytidylyltransferase catalyzes the conversion of PA into CDP-diacylglycerol. Fifth, CDP-diacylglycerol--glycerol-3-phosphate 3-phosphatidyltransferase synthesizes phosphatidylglycerophosphate (PGP). Sixth, phosphatidylglycerophosphatase and protein-tyrosine phosphatase dephosphorylates PGP to form phosphatidylglycerol (PG). Last, cardiolipin synthase catalyzes the synthesis of cardiolipin by transferring a phosphatidyl group from a second CDP-diacylglycerol to PG. It requires a divalent metal cation cofactor.

Reactions among these elements
1. Dihydroxyacetone phosphate + NADH => Glycerol 3-phosphate + NAD; catalyst: Glycerol-3-phosphate dehydrogenase [NAD(+)], cytoplasmic (GPD1)

Proteins
Glycerol-3-phosphate dehydrogenase [NAD(+)], cytoplasmic (GPD1, P21695); 1-Acyl-sn-glycerol-3-phosphate acyltransferase epsilon (AGPAT5, Q9NUQ2); Phosphatidate cytidylyltransferase 2 (CDS2, O95674); CDP-diacylglycerol--glycerol-3-phosphate 3-phosphatidyltransferase, mitochondrial (PGS1, Q32NB8); Phosphatidylglycerophosphatase and protein-tyrosine phosphatase 1 (PTPMT1, Q8WUK0); Cardiolipin synthase (CRLS1, Q9UJA2); Glycerol-3-phosphate acyltransferase

Genes in the diagram
GPAM

Metabolites
Anteisoheptadecanoyl-CoA; Anteisopentadecanoyl-CoA; CDP-DG(a-15:0/a-17:0); CDP-DG(a-17:0/a-17:0); Coenzyme A; Cytidine monophosphate; Cytidine triphosphate; Dihydroxyacetone phosphate; Glycerol 3-phosphate; Hydrogen Ion; NAD; NADH; PG(16:0/16:0); Phosphate; Pyrophosphate; Water

References
PMID 16678169, PMID 21173190, PMID 22409430, PMID 18238778, PMID 16460752, PMID 24549054, PMID 7772607, PMID 14702039, PMID 17974005